One subsystem of 16bestgem Phaeodactylum tricornutum, a genome-scale metabolic model of Phaeodactylum tricornutum: 4 reactions and 16 genes.

1. (R)-4'-Phosphopantothenate:L-cysteine ligase
   (R)-4'-phosphopantothenate + L-cysteine + ATP => H+ + (R)-4'-phosphopantothenoyl-L-cysteine + diphosphate + AMP  (cytosol)
   Genes: PHATRDRAFT_10005

2. N-[(R)-4'-Phosphopantothenoyl]-L-cysteine carboxy-lyase
   H+ + (R)-4'-phosphopantothenoyl-L-cysteine => 4'-phosphopantetheine + CO2  (cytosol)
   Genes: (PHATRDRAFT_15417) or (PHATRDRAFT_2087) or (PHATRDRAFT_5904) or (PHATRDRAFT_10089) or (PHATRDRAFT_2087 and PHATRDRAFT_1690) or (PHATRDRAFT_43641)

3. ATP:pantetheine-4'-phosphate adenylyltransferase
   H+ + 4'-phosphopantetheine + ATP => 3'-dephospho-CoA + diphosphate  (cytosol)
   Genes: (PHATRDRAFT_19932) or (PHATRDRAFT_48302) or (PHATRDRAFT_8876) or (PHATRDRAFT_43748)

4. ATP:dephospho-CoA 3'-phosphotransferase
   3'-dephospho-CoA + ATP => CoA + ADP + H+  (cytosol)
   Genes: (PHATRDRAFT_12589 and PHATRDRAFT_8876) or (PHATRDRAFT_48302) or (PHATRDRAFT_8876) or (PHATRDRAFT_48389 and PHATRDRAFT_44253) or (PHATRDRAFT_12589) or (PHATRDRAFT_37459 and PHATRDRAFT_44799)

Subsystem: coenzyme A biosynthesis II (eukaryotic)